One subsystem of biomass-fuc101 (y1zh2/the-GEM-of-Kosakonia), a genome-scale metabolic model of an organism or community that the file does not name: 64 reactions.
The model file names no subsystems; reactions are grouped by the subsystem or pathway that their identifiers have in BiGG, VMH, KEGG or MetaCyc, so a group may be only a fragment of its pathway.

- Metabolite id: glu1sa_cMetabolite name: L-Glutamate 1-semialdehydeMetabolite formula: C5H9NO3 <-> Metabolite id: 5aop_cMetabolite name: 5-Amino-4-oxopentanoateMetabolite formula: C5H9NO3 in the cytosol. Glutamate-1-semialdehyde aminotransferase (EC 5.4.3.8), no gene assigned.
- Metabolite id: asp__L_cMetabolite name: L-AspartateMetabolite formula: C4H6NO4 + Metabolite id: q8_cMetabolite name: Ubiquinone-8Metabolite formula: C49H74O4 -> Metabolite id: iasp_cMetabolite name: IminoaspartateMetabolite formula: C4H3NO4 + Metabolite id: q8h2_cMetabolite name: Ubiquinol-8Metabolite formula: C49H76O4 in the cytosol. L-aspartate oxidase, no gene assigned.
- Metabolite id: dhap_cMetabolite name: Dihydroxyacetone phosphateMetabolite formula: C3H5O6P + Metabolite id: iasp_cMetabolite name: IminoaspartateMetabolite formula: C4H3NO4 -> Metabolite id: quln_cMetabolite name: QuinolinateMetabolite formula: C7H3NO4 in the cytosol. Quinolinate synthase (EC 2.5.1.72), no gene assigned.
- Metabolite id: prpp_cMetabolite name: 5-Phospho-alpha-D-ribose 1-diphosphateMetabolite formula: C5H8O14P3 + Metabolite id: quln_cMetabolite name: QuinolinateMetabolite formula: C7H3NO4 -> Metabolite id: co2_cMetabolite name: CO2 CO2Metabolite formula: CO2 + Metabolite id: nicrnt_cMetabolite name: Nicotinate D-ribonucleotideMetabolite formula: C11H12NO9P + Metabolite id: ppi_cMetabolite name: DiphosphateMetabolite formula: HO7P2 in the cytosol. Nicotinate-nucleotide diphosphorylase (carboxylating) (EC 2.4.2.19), no gene assigned.
- Metabolite id: 4hthr_cMetabolite name: 4-Hydroxy-L-threonineMetabolite formula: C4H9NO4 + Metabolite id: atp_cMetabolite name: ATP C10H12N5O13P3Metabolite formula: C10H12N5O13P3 -> Metabolite id: adp_cMetabolite name: ADP C10H12N5O10P2Metabolite formula: C10H12N5O10P2 + Metabolite id: phthr_cMetabolite name: O-Phospho-4-hydroxy-L-threonineMetabolite formula: C4H8NO7P in the cytosol. 4-Hydroxy-L-threonine kinase (EC 2.7.1), no gene assigned.
- Metabolite id: glu__L_cMetabolite name: L-GlutamateMetabolite formula: C5H8NO4 + Metabolite id: ohpb_cMetabolite name: 2-Oxo-3-hydroxy-4-phosphobutanoateMetabolite formula: C4H4O8P <-> Metabolite id: akg_cMetabolite name: 2-OxoglutarateMetabolite formula: C5H4O5 + Metabolite id: phthr_cMetabolite name: O-Phospho-4-hydroxy-L-threonineMetabolite formula: C4H8NO7P in the cytosol. O-Phospho-4-hydroxy-L-threonine:2-oxoglutarate aminotransferase (EC 2.6.1.52), no gene assigned.
- Metabolite id: akg_cMetabolite name: 2-OxoglutarateMetabolite formula: C5H4O5 + Metabolite id: ichor_cMetabolite name: IsochorismateMetabolite formula: C10H8O6 -> Metabolite id: 2sephchc_cMetabolite name: 2-succinyl-5-enolpyruvyl-6-hydroxy-3-cyclohexene-1-carboxylateMetabolite formula: C14H13O9 + Metabolite id: co2_cMetabolite name: CO2 CO2Metabolite formula: CO2 in the cytosol. 2-succinyl-5-enolpyruvyl-6-hydroxy-3-cyclohexene-1-carboxylate synthase (EC 2.2.1.9), no gene assigned.
- Metabolite id: 2sephchc_cMetabolite name: 2-succinyl-5-enolpyruvyl-6-hydroxy-3-cyclohexene-1-carboxylateMetabolite formula: C14H13O9 -> Metabolite id: 2shchc_cMetabolite name: 2-Succinyl-6-hydroxy-2,4-cyclohexadiene-1-carboxylateMetabolite formula: C11H10O6 + Metabolite id: pyr_cMetabolite name: PyruvateMetabolite formula: C3H3O3 in the cytosol. 2-succinyl-6-hydroxy-2,4-cyclohexadiene 1-carboxylate synthase (EC 4.2.99.20), no gene assigned.
- Metabolite id: 2shchc_cMetabolite name: 2-Succinyl-6-hydroxy-2,4-cyclohexadiene-1-carboxylateMetabolite formula: C11H10O6 -> Metabolite id: sucbz_cMetabolite name: O-SuccinylbenzoateMetabolite formula: C11H8O5 in the cytosol. O-succinylbenzoate-CoA synthase (EC 4.2.1.113), no gene assigned.
- Metabolite id: atp_cMetabolite name: ATP C10H12N5O13P3Metabolite formula: C10H12N5O13P3 + Metabolite id: coa_cMetabolite name: Coenzyme AMetabolite formula: C21H32N7O16P3S + Metabolite id: sucbz_cMetabolite name: O-SuccinylbenzoateMetabolite formula: C11H8O5 -> Metabolite id: amp_cMetabolite name: AMP C10H12N5O7PMetabolite formula: C10H12N5O7P + Metabolite id: ppi_cMetabolite name: DiphosphateMetabolite formula: HO7P2 + Metabolite id: sbzcoa_cMetabolite name: O-Succinylbenzoyl-CoAMetabolite formula: C32H39N7O20P3S in the cytosol. O-succinylbenzoate-CoA ligase (EC 6.2.1.26), no gene assigned.
- Metabolite id: sbzcoa_cMetabolite name: O-Succinylbenzoyl-CoAMetabolite formula: C32H39N7O20P3S -> Metabolite id: coa_cMetabolite name: Coenzyme AMetabolite formula: C21H32N7O16P3S + Metabolite id: dhna_cMetabolite name: 1,4-Dihydroxy-2-naphthoateMetabolite formula: C11H7O4 in the cytosol. Naphthoate synthase (EC 4.1.3.36), no gene assigned.
- Metabolite id: dhna_cMetabolite name: 1,4-Dihydroxy-2-naphthoateMetabolite formula: C11H7O4 + Metabolite id: octdp_cMetabolite name: All-trans-Octaprenyl diphosphateMetabolite formula: C40H65O7P2 -> Metabolite id: 2dmmql8_cMetabolite name: 2-Demethylmenaquinol 8Metabolite formula: C50H72O2 + Metabolite id: co2_cMetabolite name: CO2 CO2Metabolite formula: CO2 + Metabolite id: ppi_cMetabolite name: DiphosphateMetabolite formula: HO7P2 in the cytosol. 1,4-dihydroxy-2-naphthoate octaprenyltransferase (EC 2.5.1.74), no gene assigned.
- Metabolite id: g3p_cMetabolite name: Glyceraldehyde 3-phosphateMetabolite formula: C3H5O6P + Metabolite id: pyr_cMetabolite name: PyruvateMetabolite formula: C3H3O3 -> Metabolite id: co2_cMetabolite name: CO2 CO2Metabolite formula: CO2 + Metabolite id: dxyl5p_cMetabolite name: 1-deoxy-D-xylulose 5-phosphateMetabolite formula: C5H9O7P in the cytosol. 1-deoxy-D-xylulose 5-phosphate synthase (EC 2.2.1.7), no gene assigned.
- Metabolite id: dxyl5p_cMetabolite name: 1-deoxy-D-xylulose 5-phosphateMetabolite formula: C5H9O7P + Metabolite id: nadph_cMetabolite name: Nicotinamide adenine dinucleotide phosphate - reducedMetabolite formula: C21H26N7O17P3 -> Metabolite id: 2me4p_cMetabolite name: 2-C-methyl-D-erythritol 4-phosphateMetabolite formula: C5H11O7P + Metabolite id: nadp_cMetabolite name: Nicotinamide adenine dinucleotide phosphateMetabolite formula: C21H25N7O17P3 in the cytosol. 1-deoxy-D-xylulose reductoisomerase (EC 1.1.1.267), no gene assigned.
- Metabolite id: 2me4p_cMetabolite name: 2-C-methyl-D-erythritol 4-phosphateMetabolite formula: C5H11O7P + Metabolite id: ctp_cMetabolite name: CTP C9H12N3O14P3Metabolite formula: C9H12N3O14P3 -> Metabolite id: 4c2me_cMetabolite name: 4-(cytidine 5'-diphospho)-2-C-methyl-D-erythritolMetabolite formula: C14H23N3O14P2 + Metabolite id: ppi_cMetabolite name: DiphosphateMetabolite formula: HO7P2 in the cytosol. 2-C-methyl-D-erythritol 4-phosphate cytidylyltransferase (EC 2.7.7.60), no gene assigned.
- Metabolite id: 4c2me_cMetabolite name: 4-(cytidine 5'-diphospho)-2-C-methyl-D-erythritolMetabolite formula: C14H23N3O14P2 + Metabolite id: atp_cMetabolite name: ATP C10H12N5O13P3Metabolite formula: C10H12N5O13P3 -> Metabolite id: 2p4c2me_cMetabolite name: 2-phospho-4-(cytidine 5'-diphospho)-2-C-methyl-D-erythritolMetabolite formula: C14H22N3O17P3 + Metabolite id: adp_cMetabolite name: ADP C10H12N5O10P2Metabolite formula: C10H12N5O10P2 in the cytosol. 4-(cytidine 5'-diphospho)-2-C-methyl-D-erythritol kinase (EC 2.7.1.148), no gene assigned.
- Metabolite id: 2p4c2me_cMetabolite name: 2-phospho-4-(cytidine 5'-diphospho)-2-C-methyl-D-erythritolMetabolite formula: C14H22N3O17P3 -> Metabolite id: 2mecdp_cMetabolite name: 2-C-methyl-D-erythritol 2,4-cyclodiphosphateMetabolite formula: C5H10O9P2 + Metabolite id: cmp_cMetabolite name: CMP C9H12N3O8PMetabolite formula: C9H12N3O8P in the cytosol. 2-C-methyl-D-erythritol 2,4-cyclodiphosphate synthase (EC 4.6.1.12), no gene assigned.
- Metabolite id: 2mecdp_cMetabolite name: 2-C-methyl-D-erythritol 2,4-cyclodiphosphateMetabolite formula: C5H10O9P2 + Metabolite id: nadh_cMetabolite name: Nicotinamide adenine dinucleotide - reducedMetabolite formula: C21H27N7O14P2 -> Metabolite id: h2mb4p_cMetabolite name: 1-hydroxy-2-methyl-2-(E)-butenyl 4-diphosphateMetabolite formula: C5H9O8P2 + Metabolite id: nad_cMetabolite name: Nicotinamide adenine dinucleotideMetabolite formula: C21H26N7O14P2 in the cytosol. 2C-methyl-D-erythritol 2,4 cyclodiphosphate dehydratase, no gene assigned.
- Metabolite id: h2mb4p_cMetabolite name: 1-hydroxy-2-methyl-2-(E)-butenyl 4-diphosphateMetabolite formula: C5H9O8P2 + Metabolite id: nadh_cMetabolite name: Nicotinamide adenine dinucleotide - reducedMetabolite formula: C21H27N7O14P2 -> Metabolite id: ipdp_cMetabolite name: Isopentenyl diphosphateMetabolite formula: C5H9O7P2 + Metabolite id: nad_cMetabolite name: Nicotinamide adenine dinucleotideMetabolite formula: C21H26N7O14P2 in the cytosol. 1-hydroxy-2-methyl-2-(E)-butenyl 4-diphosphate reductase (ipdp) (EC 1.17.1.2), no gene assigned.
- Metabolite id: dmpp_cMetabolite name: Dimethylallyl diphosphateMetabolite formula: C5H9O7P2 + Metabolite id: ipdp_cMetabolite name: Isopentenyl diphosphateMetabolite formula: C5H9O7P2 -> Metabolite id: grdp_cMetabolite name: Geranyl diphosphateMetabolite formula: C10H17O7P2 + Metabolite id: ppi_cMetabolite name: DiphosphateMetabolite formula: HO7P2 in the cytosol. Dimethylallyltranstransferase (EC 2.5.1.1), no gene assigned.
- Metabolite id: grdp_cMetabolite name: Geranyl diphosphateMetabolite formula: C10H17O7P2 + Metabolite id: ipdp_cMetabolite name: Isopentenyl diphosphateMetabolite formula: C5H9O7P2 -> Metabolite id: frdp_cMetabolite name: Farnesyl diphosphateMetabolite formula: C15H25O7P2 + Metabolite id: ppi_cMetabolite name: DiphosphateMetabolite formula: HO7P2 in the cytosol. Geranyltranstransferase (EC 2.5.1.10), no gene assigned.
- Metabolite id: frdp_cMetabolite name: Farnesyl diphosphateMetabolite formula: C15H25O7P2 + 8 Metabolite id: ipdp_cMetabolite name: Isopentenyl diphosphateMetabolite formula: C5H9O7P2 -> 8 Metabolite id: ppi_cMetabolite name: DiphosphateMetabolite formula: HO7P2 + Metabolite id: udcpdp_cMetabolite name: Undecaprenyl diphosphateMetabolite formula: C55H90O7P2 in the cytosol. Undecaprenyl diphosphate synthase (EC 2.5.1, 2.5.1.31, 2.5.1.), no gene assigned.
- Metabolite id: frdp_cMetabolite name: Farnesyl diphosphateMetabolite formula: C15H25O7P2 + 5 Metabolite id: ipdp_cMetabolite name: Isopentenyl diphosphateMetabolite formula: C5H9O7P2 -> Metabolite id: octdp_cMetabolite name: All-trans-Octaprenyl diphosphateMetabolite formula: C40H65O7P2 + 5 Metabolite id: ppi_cMetabolite name: DiphosphateMetabolite formula: HO7P2 in the cytosol. Octaprenyl pyrophosphate synthase (EC 2.5.1.90), no gene assigned.
- Metabolite id: e4p_cMetabolite name: D-Erythrose 4-phosphateMetabolite formula: C4H7O7P + Metabolite id: nad_cMetabolite name: Nicotinamide adenine dinucleotideMetabolite formula: C21H26N7O14P2 <-> Metabolite id: 4per_cMetabolite name: 4-Phospho-D-erythronateMetabolite formula: C4H6O8P + Metabolite id: nadh_cMetabolite name: Nicotinamide adenine dinucleotide - reducedMetabolite formula: C21H27N7O14P2 in the cytosol. Erythrose 4-phosphate dehydrogenase (EC 1.2.1.72), no gene assigned.
- Metabolite id: 4per_cMetabolite name: 4-Phospho-D-erythronateMetabolite formula: C4H6O8P + Metabolite id: nad_cMetabolite name: Nicotinamide adenine dinucleotideMetabolite formula: C21H26N7O14P2 <-> Metabolite id: nadh_cMetabolite name: Nicotinamide adenine dinucleotide - reducedMetabolite formula: C21H27N7O14P2 + Metabolite id: ohpb_cMetabolite name: 2-Oxo-3-hydroxy-4-phosphobutanoateMetabolite formula: C4H4O8P in the cytosol. Erythronate 4-phosphate (4per) dehydrogenase (EC 1.1.1.290), no gene assigned.
- Metabolite id: h2mb4p_cMetabolite name: 1-hydroxy-2-methyl-2-(E)-butenyl 4-diphosphateMetabolite formula: C5H9O8P2 + Metabolite id: nadh_cMetabolite name: Nicotinamide adenine dinucleotide - reducedMetabolite formula: C21H27N7O14P2 -> Metabolite id: dmpp_cMetabolite name: Dimethylallyl diphosphateMetabolite formula: C5H9O7P2 + Metabolite id: nad_cMetabolite name: Nicotinamide adenine dinucleotideMetabolite formula: C21H26N7O14P2 in the cytosol. 1-hydroxy-2-methyl-2-(E)-butenyl 4-diphosphate reductase (dmpp) (EC 1.17.1.2), no gene assigned.
- Metabolite id: atp_cMetabolite name: ATP C10H12N5O13P3Metabolite formula: C10H12N5O13P3 + Metabolite id: nad_cMetabolite name: Nicotinamide adenine dinucleotideMetabolite formula: C21H26N7O14P2 -> Metabolite id: adp_cMetabolite name: ADP C10H12N5O10P2Metabolite formula: C10H12N5O10P2 + Metabolite id: nadp_cMetabolite name: Nicotinamide adenine dinucleotide phosphateMetabolite formula: C21H25N7O17P3 in the cytosol. NAD kinase (EC 2.7.1.23), no gene assigned.
- Metabolite id: glu1sa_cMetabolite name: L-Glutamate 1-semialdehydeMetabolite formula: C5H9NO3 + Metabolite id: nadp_cMetabolite name: Nicotinamide adenine dinucleotide phosphateMetabolite formula: C21H25N7O17P3 -> Metabolite id: glu__L_cMetabolite name: L-GlutamateMetabolite formula: C5H8NO4 + Metabolite id: nadph_cMetabolite name: Nicotinamide adenine dinucleotide phosphate - reducedMetabolite formula: C21H26N7O17P3 in the cytosol. GSEALD, no gene assigned.
- Metabolite id: atp_cMetabolite name: ATP C10H12N5O13P3Metabolite formula: C10H12N5O13P3 + Metabolite id: dhpt_cMetabolite name: DihydropteroateMetabolite formula: C14H13N6O3 + Metabolite id: glu__L_cMetabolite name: L-GlutamateMetabolite formula: C5H8NO4 -> Metabolite id: adp_cMetabolite name: ADP C10H12N5O10P2Metabolite formula: C10H12N5O10P2 + Metabolite id: dhf_cMetabolite name: 7,8-DihydrofolateMetabolite formula: C19H19N7O6 in the cytosol. Dihydrofolate synthase (EC 6.3.2.12, 6.3.2.17), no gene assigned.
- Metabolite id: 2dhp_cMetabolite name: 2-DehydropantoateMetabolite formula: C6H9O4 + Metabolite id: nadph_cMetabolite name: Nicotinamide adenine dinucleotide phosphate - reducedMetabolite formula: C21H26N7O17P3 -> Metabolite id: nadp_cMetabolite name: Nicotinamide adenine dinucleotide phosphateMetabolite formula: C21H25N7O17P3 + Metabolite id: pant__R_cMetabolite name: (R)-PantoateMetabolite formula: C6H11O4 in the cytosol. 2-dehydropantoate 2-reductase (EC 1.1.1.169), no gene assigned.
- Metabolite id: ala_B_cMetabolite name: Beta-AlanineMetabolite formula: C3H7NO2 + Metabolite id: atp_cMetabolite name: ATP C10H12N5O13P3Metabolite formula: C10H12N5O13P3 + Metabolite id: pant__R_cMetabolite name: (R)-PantoateMetabolite formula: C6H11O4 -> Metabolite id: amp_cMetabolite name: AMP C10H12N5O7PMetabolite formula: C10H12N5O7P + Metabolite id: pnto__R_cMetabolite name: (R)-PantothenateMetabolite formula: C9H16NO5 + Metabolite id: ppi_cMetabolite name: DiphosphateMetabolite formula: HO7P2 in the cytosol. Pantothenate synthase (EC 6.3.2.1), no gene assigned.
- Metabolite id: atp_cMetabolite name: ATP C10H12N5O13P3Metabolite formula: C10H12N5O13P3 + Metabolite id: pnto__R_cMetabolite name: (R)-PantothenateMetabolite formula: C9H16NO5 -> Metabolite id: 4ppan_cMetabolite name: D-4'-PhosphopantothenateMetabolite formula: C9H15NO8P + Metabolite id: adp_cMetabolite name: ADP C10H12N5O10P2Metabolite formula: C10H12N5O10P2 in the cytosol. Pantothenate kinase (EC 2.7.1.33), no gene assigned.
- Metabolite id: 4ppan_cMetabolite name: D-4'-PhosphopantothenateMetabolite formula: C9H15NO8P + Metabolite id: ctp_cMetabolite name: CTP C9H12N3O14P3Metabolite formula: C9H12N3O14P3 + Metabolite id: cys__L_cMetabolite name: L-CysteineMetabolite formula: C3H7NO2S -> Metabolite id: 4ppcys_cMetabolite name: N-((R)-4-Phosphopantothenoyl)-L-cysteineMetabolite formula: C12H20N2O9PS + Metabolite id: cmp_cMetabolite name: CMP C9H12N3O8PMetabolite formula: C9H12N3O8P + Metabolite id: ppi_cMetabolite name: DiphosphateMetabolite formula: HO7P2 in the cytosol. Phosphopantothenate-cysteine ligase (EC 6.3.2.5), no gene assigned.
- Metabolite id: 4ppcys_cMetabolite name: N-((R)-4-Phosphopantothenoyl)-L-cysteineMetabolite formula: C12H20N2O9PS -> Metabolite id: co2_cMetabolite name: CO2 CO2Metabolite formula: CO2 + Metabolite id: pan4p_cMetabolite name: Pantetheine 4'-phosphateMetabolite formula: C11H21N2O7PS in the cytosol. Phosphopantothenoylcysteine decarboxylase (EC 4.1.1.36), no gene assigned.
- Metabolite id: atp_cMetabolite name: ATP C10H12N5O13P3Metabolite formula: C10H12N5O13P3 + Metabolite id: pan4p_cMetabolite name: Pantetheine 4'-phosphateMetabolite formula: C11H21N2O7PS -> Metabolite id: dpcoa_cMetabolite name: Dephospho-CoAMetabolite formula: C21H33N7O13P2S + Metabolite id: ppi_cMetabolite name: DiphosphateMetabolite formula: HO7P2 in the cytosol. Pantetheine-phosphate adenylyltransferase (EC 2.7.7.3), no gene assigned.
- Metabolite id: atp_cMetabolite name: ATP C10H12N5O13P3Metabolite formula: C10H12N5O13P3 + Metabolite id: dpcoa_cMetabolite name: Dephospho-CoAMetabolite formula: C21H33N7O13P2S -> Metabolite id: adp_cMetabolite name: ADP C10H12N5O10P2Metabolite formula: C10H12N5O10P2 + Metabolite id: coa_cMetabolite name: Coenzyme AMetabolite formula: C21H32N7O16P3S in the cytosol. Dephospho-CoA kinase (EC 2.7.1.24), no gene assigned.
- Metabolite id: 5apru_cMetabolite name: 5-Amino-6-(5'-phosphoribosylamino)uracilMetabolite formula: C9H13N4O9P + Metabolite id: nadph_cMetabolite name: Nicotinamide adenine dinucleotide phosphate - reducedMetabolite formula: C21H26N7O17P3 -> Metabolite id: 5aprbu_cMetabolite name: 5-Amino-6-(5'-phosphoribitylamino)uracilMetabolite formula: C9H15N4O9P + Metabolite id: nadp_cMetabolite name: Nicotinamide adenine dinucleotide phosphateMetabolite formula: C21H25N7O17P3 in the cytosol. 5-amino-6-(5-phosphoribosylamino)uracil reductase (EC 1.1.1.193), no gene assigned.
- Metabolite id: 5aprbu_cMetabolite name: 5-Amino-6-(5'-phosphoribitylamino)uracilMetabolite formula: C9H15N4O9P -> Metabolite id: 4r5au_cMetabolite name: 4-(1-D-Ribitylamino)-5-aminouracilMetabolite formula: C9H16N4O6 in the cytosol. Pyrimidine phosphatase (EC 3.1.3.-, 3.1.3.104), no gene assigned.
- Metabolite id: 4r5au_cMetabolite name: 4-(1-D-Ribitylamino)-5-aminouracilMetabolite formula: C9H16N4O6 + Metabolite id: db4p_cMetabolite name: 3,4-dihydroxy-2-butanone 4-phosphateMetabolite formula: C4H8O6P -> Metabolite id: dmlz_cMetabolite name: 6,7-Dimethyl-8-(1-D-ribityl)lumazineMetabolite formula: C13H19N4O6 in the cytosol. Riboflavin synthase (EC 2.5.1.78, 2.5.1.9), no gene assigned.
- 2 Metabolite id: dmlz_cMetabolite name: 6,7-Dimethyl-8-(1-D-ribityl)lumazineMetabolite formula: C13H19N4O6 -> Metabolite id: 4r5au_cMetabolite name: 4-(1-D-Ribitylamino)-5-aminouracilMetabolite formula: C9H16N4O6 + Metabolite id: ribflv_cMetabolite name: Riboflavin C17H20N4O6Metabolite formula: C17H22N4O6 in the cytosol. Riboflavin synthase (EC 2.5.1.9), no gene assigned.
- Metabolite id: atp_cMetabolite name: ATP C10H12N5O13P3Metabolite formula: C10H12N5O13P3 + Metabolite id: ribflv_cMetabolite name: Riboflavin C17H20N4O6Metabolite formula: C17H22N4O6 -> Metabolite id: adp_cMetabolite name: ADP C10H12N5O10P2Metabolite formula: C10H12N5O10P2 + Metabolite id: fmn_cMetabolite name: FMN C17H19N4O9PMetabolite formula: C17H21N4O9P in the cytosol. Riboflavin kinase (EC 2.7.1.26), no gene assigned.
- Metabolite id: atp_cMetabolite name: ATP C10H12N5O13P3Metabolite formula: C10H12N5O13P3 + Metabolite id: fmn_cMetabolite name: FMN C17H19N4O9PMetabolite formula: C17H21N4O9P -> Metabolite id: fad_cMetabolite name: Flavin adenine dinucleotide oxidizedMetabolite formula: C27H33N9O15P2 + Metabolite id: ppi_cMetabolite name: DiphosphateMetabolite formula: HO7P2 in the cytosol. FMN adenylyltransferase (EC 2.7.7.2), no gene assigned.
- Metabolite id: dxyl5p_cMetabolite name: 1-deoxy-D-xylulose 5-phosphateMetabolite formula: C5H9O7P + Metabolite id: nad_cMetabolite name: Nicotinamide adenine dinucleotideMetabolite formula: C21H26N7O14P2 + Metabolite id: phthr_cMetabolite name: O-Phospho-4-hydroxy-L-threonineMetabolite formula: C4H8NO7P -> Metabolite id: co2_cMetabolite name: CO2 CO2Metabolite formula: CO2 + Metabolite id: nadh_cMetabolite name: Nicotinamide adenine dinucleotide - reducedMetabolite formula: C21H27N7O14P2 + Metabolite id: pdx5p_cMetabolite name: Pyridoxine 5'-phosphateMetabolite formula: C8H10NO6P in the cytosol. Pyridoxine 5'-phosphate synthase, no gene assigned.
- Metabolite id: o2_cMetabolite name: O2 O2Metabolite formula: O2 + Metabolite id: pdx5p_cMetabolite name: Pyridoxine 5'-phosphateMetabolite formula: C8H10NO6P -> Metabolite id: h2o2_cMetabolite name: Hydrogen peroxideMetabolite formula: H2O2 + Metabolite id: pydx5p_cMetabolite name: Pyridoxal 5'-phosphateMetabolite formula: C8H8NO6P in the cytosol. Pyridoxine 5'-phosphate oxidase (EC 1.4.3.5), no gene assigned.
- Metabolite id: atp_cMetabolite name: ATP C10H12N5O13P3Metabolite formula: C10H12N5O13P3 + Metabolite id: cys__L_cMetabolite name: L-CysteineMetabolite formula: C3H7NO2S + Metabolite id: dxyl5p_cMetabolite name: 1-deoxy-D-xylulose 5-phosphateMetabolite formula: C5H9O7P + Metabolite id: tyr__L_cMetabolite name: L-TyrosineMetabolite formula: C9H11NO3 -> Metabolite id: 4hba_cMetabolite name: 4-Hydroxy-benzyl alcoholMetabolite formula: C7H8O2 + Metabolite id: 4mpetz_cMetabolite name: 4-Methyl-5-(2-phosphoethyl)-thiazoleMetabolite formula: C6H8NO4PS + Metabolite id: ala__L_cMetabolite name: L-AlanineMetabolite formula: C3H7NO2 + Metabolite id: amp_cMetabolite name: AMP C10H12N5O7PMetabolite formula: C10H12N5O7P + Metabolite id: co2_cMetabolite name: CO2 CO2Metabolite formula: CO2 + Metabolite id: ppi_cMetabolite name: DiphosphateMetabolite formula: HO7P2 in the cytosol. Thiazole phosphate synthesis, no gene assigned.
- Metabolite id: 2mahmp_cMetabolite name: 2-Methyl-4-amino-5-hydroxymethylpyrimidine diphosphateMetabolite formula: C6H8N3O7P2 + Metabolite id: 4mpetz_cMetabolite name: 4-Methyl-5-(2-phosphoethyl)-thiazoleMetabolite formula: C6H8NO4PS -> Metabolite id: ppi_cMetabolite name: DiphosphateMetabolite formula: HO7P2 + Metabolite id: thmmp_cMetabolite name: Thiamin monophosphateMetabolite formula: C12H16N4O4PS in the cytosol. Thiamine-phosphate diphosphorylase (EC 2.5.1.3), no gene assigned.
- Metabolite id: atp_cMetabolite name: ATP C10H12N5O13P3Metabolite formula: C10H12N5O13P3 + Metabolite id: thmmp_cMetabolite name: Thiamin monophosphateMetabolite formula: C12H16N4O4PS -> Metabolite id: adp_cMetabolite name: ADP C10H12N5O10P2Metabolite formula: C10H12N5O10P2 + Metabolite id: thmpp_cMetabolite name: Thiamine diphosphateMetabolite formula: C12H16N4O7P2S in the cytosol. Thiamine-phosphate kinase (EC 2.7.4.16), no gene assigned.
- Metabolite id: ru5p__D_cMetabolite name: D-Ribulose 5-phosphateMetabolite formula: C5H9O8P -> Metabolite id: db4p_cMetabolite name: 3,4-dihydroxy-2-butanone 4-phosphateMetabolite formula: C4H8O6P + Metabolite id: for_cMetabolite name: FormateMetabolite formula: CHO2 in the cytosol. 3,4-Dihydroxy-2-butanone-4-phosphate synthase (EC 4.1.99.12), no gene assigned.
- Metabolite id: gtp_cMetabolite name: GTP C10H12N5O14P3Metabolite formula: C10H12N5O14P3 -> Metabolite id: ahdt_cMetabolite name: 2-Amino-4-hydroxy-6-(erythro-1,2,3-trihydroxypropyl)dihydropteridine triphosphateMetabolite formula: C9H12N5O13P3 + Metabolite id: for_cMetabolite name: FormateMetabolite formula: CHO2 in the cytosol. GTP cyclohydrolase I (EC 3.5.4.16), no gene assigned.
- Metabolite id: ahdt_cMetabolite name: 2-Amino-4-hydroxy-6-(erythro-1,2,3-trihydroxypropyl)dihydropteridine triphosphateMetabolite formula: C9H12N5O13P3 -> Metabolite id: dhpmp_cMetabolite name: Dihydroneopterin monophosphateMetabolite formula: C9H12N5O7P + Metabolite id: ppi_cMetabolite name: DiphosphateMetabolite formula: HO7P2 in the cytosol. Dihydroneopterin triphosphate pyrophosphatase (EC 3.6.1.67), no gene assigned.
- Metabolite id: dhpmp_cMetabolite name: Dihydroneopterin monophosphateMetabolite formula: C9H12N5O7P -> Metabolite id: dhnpt_cMetabolite name: DihydroneopterinMetabolite formula: C9H13N5O4 in the cytosol. Dihydroneopterin monophosphate dephosphorylase (EC 3.6.1, 3.6.1.-), no gene assigned.
- Metabolite id: dhnpt_cMetabolite name: DihydroneopterinMetabolite formula: C9H13N5O4 <-> Metabolite id: 6hmhpt_cMetabolite name: 6-hydroxymethyl dihydropterinMetabolite formula: C7H9N5O2 + Metabolite id: gcald_cMetabolite name: GlycolaldehydeMetabolite formula: C2H4O2 in the cytosol. Dihydroneopterin aldolase reversible (EC 4.1.2.25), no gene assigned.
- Metabolite id: 6hmhpt_cMetabolite name: 6-hydroxymethyl dihydropterinMetabolite formula: C7H9N5O2 + Metabolite id: atp_cMetabolite name: ATP C10H12N5O13P3Metabolite formula: C10H12N5O13P3 -> Metabolite id: 6hmhptpp_cMetabolite name: 6-hydroxymethyl-dihydropterin pyrophosphateMetabolite formula: C7H8N5O8P2 + Metabolite id: amp_cMetabolite name: AMP C10H12N5O7PMetabolite formula: C10H12N5O7P in the cytosol. 6-hydroxymethyl-dihydropterin pyrophosphokinase (EC 2.7.6.3), no gene assigned.
- Metabolite id: 4abz_cMetabolite name: 4-AminobenzoateMetabolite formula: C7H6NO2 + Metabolite id: 6hmhptpp_cMetabolite name: 6-hydroxymethyl-dihydropterin pyrophosphateMetabolite formula: C7H8N5O8P2 -> Metabolite id: dhpt_cMetabolite name: DihydropteroateMetabolite formula: C14H13N6O3 + Metabolite id: ppi_cMetabolite name: DiphosphateMetabolite formula: HO7P2 in the cytosol. Dihydropteroate synthase (EC 2.5.1.15), no gene assigned.
- Metabolite id: chor_cMetabolite name: ChorismateMetabolite formula: C10H8O6 + Metabolite id: gln__L_cMetabolite name: L-GlutamineMetabolite formula: C5H10N2O3 -> Metabolite id: 4adcho_cMetabolite name: 4-amino-4-deoxychorismateMetabolite formula: C10H10NO5 + Metabolite id: glu__L_cMetabolite name: L-GlutamateMetabolite formula: C5H8NO4 in the cytosol. 4-amino-4-deoxychorismate synthase (EC 2.6.1.85), no gene assigned.
- Metabolite id: 4adcho_cMetabolite name: 4-amino-4-deoxychorismateMetabolite formula: C10H10NO5 -> Metabolite id: 4abz_cMetabolite name: 4-AminobenzoateMetabolite formula: C7H6NO2 + Metabolite id: pyr_cMetabolite name: PyruvateMetabolite formula: C3H3O3 in the cytosol. 4-aminobenzoate synthase (EC 4.1.3.38), no gene assigned.
- Metabolite id: asp__L_cMetabolite name: L-AspartateMetabolite formula: C4H6NO4 -> Metabolite id: ala_B_cMetabolite name: Beta-AlanineMetabolite formula: C3H7NO2 + Metabolite id: co2_cMetabolite name: CO2 CO2Metabolite formula: CO2 in the cytosol. Aspartate 1-decarboxylase (EC 4.1.1.11, 4.1.1.15), no gene assigned.
- Metabolite id: 3mob_cMetabolite name: 3-Methyl-2-oxobutanoateMetabolite formula: C5H7O3 + Metabolite id: mlthf_cMetabolite name: 5,10-MethylenetetrahydrofolateMetabolite formula: C20H21N7O6 -> Metabolite id: 2dhp_cMetabolite name: 2-DehydropantoateMetabolite formula: C6H9O4 + Metabolite id: thf_cMetabolite name: 5,6,7,8-TetrahydrofolateMetabolite formula: C19H21N7O6 in the cytosol. 3-methyl-2-oxobutanoate hydroxymethyltransferase (EC 2.1.2.11), no gene assigned.
- Metabolite id: gtp_cMetabolite name: GTP C10H12N5O14P3Metabolite formula: C10H12N5O14P3 -> Metabolite id: 25drapp_cMetabolite name: 2,5-Diamino-6-(ribosylamino)-4-(3H)-pyrimidinone 5'-phosphateMetabolite formula: C9H14N5O8P + Metabolite id: for_cMetabolite name: FormateMetabolite formula: CHO2 + Metabolite id: ppi_cMetabolite name: DiphosphateMetabolite formula: HO7P2 in the cytosol. GTP cyclohydrolase II (25drapp) (EC 3.5.4.25), no gene assigned.
- Metabolite id: 25drapp_cMetabolite name: 2,5-Diamino-6-(ribosylamino)-4-(3H)-pyrimidinone 5'-phosphateMetabolite formula: C9H14N5O8P -> Metabolite id: 5apru_cMetabolite name: 5-Amino-6-(5'-phosphoribosylamino)uracilMetabolite formula: C9H13N4O9P + Metabolite id: nh4_cMetabolite name: AmmoniumMetabolite formula: H4N in the cytosol. Diaminohydroxyphosphoribosylaminopryrimidine deaminase (25drapp) (EC 3.5.4.26), no gene assigned.
- Metabolite id: atp_cMetabolite name: ATP C10H12N5O13P3Metabolite formula: C10H12N5O13P3 + Metabolite id: dnad_cMetabolite name: Deamino-NAD+Metabolite formula: C21H24N6O15P2 + Metabolite id: nh4_cMetabolite name: AmmoniumMetabolite formula: H4N -> Metabolite id: amp_cMetabolite name: AMP C10H12N5O7PMetabolite formula: C10H12N5O7P + Metabolite id: nad_cMetabolite name: Nicotinamide adenine dinucleotideMetabolite formula: C21H26N7O14P2 + Metabolite id: ppi_cMetabolite name: DiphosphateMetabolite formula: HO7P2 in the cytosol. NAD synthase (nh3) (EC 6.3.1.5, 6.3.5.1), no gene assigned.
- Metabolite id: 4ahmmp_cMetabolite name: 4-Amino-5-hydroxymethyl-2-methylpyrimidineMetabolite formula: C6H9N3O + Metabolite id: atp_cMetabolite name: ATP C10H12N5O13P3Metabolite formula: C10H12N5O13P3 -> Metabolite id: 4ampm_cMetabolite name: 4-Amino-2-methyl-5-phosphomethylpyrimidineMetabolite formula: C6H8N3O4P + Metabolite id: adp_cMetabolite name: ADP C10H12N5O10P2Metabolite formula: C10H12N5O10P2 in the cytosol. Hydroxymethylpyrimidine kinase (ATP) (EC 2.7.1.49), no gene assigned.
- Metabolite id: 4ampm_cMetabolite name: 4-Amino-2-methyl-5-phosphomethylpyrimidineMetabolite formula: C6H8N3O4P + Metabolite id: atp_cMetabolite name: ATP C10H12N5O13P3Metabolite formula: C10H12N5O13P3 -> Metabolite id: 2mahmp_cMetabolite name: 2-Methyl-4-amino-5-hydroxymethylpyrimidine diphosphateMetabolite formula: C6H8N3O7P2 + Metabolite id: adp_cMetabolite name: ADP C10H12N5O10P2Metabolite formula: C10H12N5O10P2 in the cytosol. Phosphomethylpyrimidine kinase (EC 2.7.4.7), no gene assigned.
- Metabolite id: chor_cMetabolite name: ChorismateMetabolite formula: C10H8O6 <-> Metabolite id: ichor_cMetabolite name: IsochorismateMetabolite formula: C10H8O6 in the cytosol. Isochorismate synthase (EC 5.4.4.2), no gene assigned.

Subsystem: Cofactor and Prosthetic Group Biosynthesis